One subsystem of 1496.6009.PATRIC.KEGGprot.bhi (csbl/cdifficile_diet_interactions), a genome-scale metabolic model of an organism or community that the file does not name: 13 reactions and 40 genes.
The model file names no subsystems; reactions are grouped by the subsystem or pathway that their identifiers have in BiGG, VMH, KEGG or MetaCyc, so a group may be only a fragment of its pathway.
Identifiers like cdf:CD630_34510 are KEGG genes, often of other species, which seem to stand in for this genome's matching genes.

1. ATP:D-tagatose-6-phosphate 1-phosphotransferase, EC 2.7.1.11, 2.7.1.144, 2.7.1.56
   ATP + D-Tagatose 6-phosphate ⇌ ADP + D-Tagatose 1,6-biphosphate + H+  (cytosol)
   Genes: cdf:CD630_34510 or pdc:CDIF630_03359 or cdf:CD630_33950 or cdf:CD630_31100

2. CTP:D-Tagatose 6-phosphate 1-phosphotransferase, EC 2.7.1.11
   CTP + D-Tagatose 6-phosphate ⇌ CDP + H+ + D-Tagatose 1,6-biphosphate  (cytosol)
   Genes: pdc:CDIF630_03359 or cdf:CD630_33950

3. ITP:D-Tagatose 6-phosphate 1-phosphotransferase, EC 2.7.1.11
   ITP + D-Tagatose 6-phosphate ⇌ H+ + IDP + D-Tagatose 1,6-biphosphate  (cytosol)
   Genes: pdc:CDIF630_03359 or cdf:CD630_33950

4. UTP:D-Tagatose 6-phosphate 1-phosphotransferase, EC 2.7.1.11
   UTP + D-Tagatose 6-phosphate ⇌ UDP + H+ + D-Tagatose 1,6-biphosphate  (cytosol)
   Genes: pdc:CDIF630_03359 or cdf:CD630_33950

5. D-Tagatose 1,6-Bisphosphate D-Glyceraldehyde-3-Phosphate-Lyase (Glycerone-Phosphate-Forming), EC 4.1.2.40
   D-Tagatose 1,6-biphosphate ⇌ Glycerone-phosphate + Glyceraldehyde3-phosphate  (cytosol)
   Genes: cdf:CD630_30740 or lgo:JCM16774_0618 or cdc:CD196_3224

6. Protein-N(pai)-phosphohistidine:sugar N(pai)-phosphotransferase, EC 2.7.1.69
   beta-Lactose + Protein N-pros-phosphohistidine ⇌ Lactose-6-phosphate + Protein histidine  (cytosol)
   Genes: cac:CA_C2965 or str:Sterm_3458 or roc:HF520_11835 or csb:CLSA_c41100 or cbv:U729_2187 or ssch:LH95_06740 or eat:EAT1b_1051 or shu:SHYC_03370 or erm:EYR00_14535 or sll:SLITO_v1c06890 or lalw:BTM29_10595 or str:Sterm_3457 or sscu:CEP64_06360 or sri:SELR_04240 or cia:BEN51_10670

7. Protein-N(pai)-phosphohistidine:sugar N(pai)-phosphotransferase, EC 2.7.1.69
   Dulcose + Protein N-pros-phosphohistidine ⇌ Galactitol 1-phosphate + Protein histidine  (cytosol)
   Genes: cdc:CD196_2168 or cdf:CD630_23260 or cdf:CD630_00410 or cdf:CD630_22800 or cdc:CD196_2136 or cdf:CD630_00430 or toc:Toce_1446 or pdc:CDIF630_00104 or cdf:CD630_23270 or cdf:CD630_10830 or cdf:CD630_22820

8. Protein-N(pai)-phosphohistidine:N-Acetyl-D-galactosamine N(pai)-phosphotransferase, EC 2.7.1.69
   N-Acetyl-beta-D-galactosamine + Protein N-pros-phosphohistidine ⇌ N-Acetyl-D-galactosamine 6-phosphate + Protein histidine  (cytosol)
   Genes: stea:C0679_02715 or arf:AR1Y2_0555

9. 4-epimerase, EC 5.1.3.2
   UDP-glucose ⇌ UDP-galactose  (cytosol)
   Genes: cdc:CD196_2555

10. UDPglucose:alpha-D-galactose-1-phosphate uridylyltransferase, EC 2.7.7.12
   D-Galactose 1-phosphate + UDP-glucose ⇌ UDP-galactose + Glucose-1-phosphate  (cytosol)
   Genes: cdc:CD196_1203

11. Stachyose Fructohydrolase, EC 3.2.1.26
   Stachyose + H2O ⇌ Manninotriose + D-Fructose  (cytosol)
   Genes: bcoh:BC6307_05690

12. Sucrose Alpha-Glucohydrolase, EC 3.2.1.10, 3.2.1.20, 3.2.1.26
   H2O + Sucrose ⇌ D-Fructose + ALPHA-D-GLUCOSE  (cytosol)
   Genes: bcoh:BC6307_05690 or cdf:CD630_04680 or bif:N288_07385

13. Raffinose Fructohydrolase, EC 3.2.1.26
   Melitose + H2O ⇌ Melibiose + D-Fructose  (cytosol)
   Genes: bcoh:BC6307_05690

Genes: cdf:CD630_34510, pdc:CDIF630_03359, cdf:CD630_33950, cdf:CD630_31100, cac:CA_C2965, str:Sterm_3458, roc:HF520_11835, csb:CLSA_c41100, cbv:U729_2187, ssch:LH95_06740, eat:EAT1b_1051, shu:SHYC_03370, erm:EYR00_14535, sll:SLITO_v1c06890, lalw:BTM29_10595, str:Sterm_3457, sscu:CEP64_06360, sri:SELR_04240, cia:BEN51_10670, cdc:CD196_2555, bcoh:BC6307_05690, cdf:CD630_04680, bif:N288_07385, cdc:CD196_2168, cdf:CD630_23260, cdf:CD630_00410, cdf:CD630_22800, cdc:CD196_2136, cdf:CD630_00430, toc:Toce_1446, pdc:CDIF630_00104, cdf:CD630_23270, cdf:CD630_10830, cdf:CD630_22820, cdf:CD630_30740, lgo:JCM16774_0618, cdc:CD196_3224, cdc:CD196_1203, stea:C0679_02715, arf:AR1Y2_0555

Subsystem: Galactose metabolism